One subsystem of NT5072 (franciscozorrilla/melanie_screen_GEMs), a genome-scale metabolic model of an organism or community that the file does not name: 3 reactions and 4 genes.
The model file names no subsystems; reactions are grouped by the subsystem or pathway that their identifiers have in BiGG, VMH, KEGG or MetaCyc, so a group may be only a fragment of its pathway.

1. Malic enzyme (NAD), EC 1.1.1.39
   L-Malate + NAD+ → CO2 + NADH + Pyruvate  (cytosol)
   Genes: NZ_JVGP01000012_1_64

2. Inorganic diphosphatase, EC 3.6.1.1
   H2O + Diphosphate → H+ + 2 Phosphate  (cytosol)
   Genes: NZ_JVGP01000026_1_10 or NZ_JVGP01000033_1_132

3. Phosphoenolpyruvate carboxylase, EC 4.1.1.31
   CO2 + H2O + Phosphoenolpyruvate → H+ + Oxaloacetate + Phosphate  (cytosol)
   Genes: NZ_JVGP01000013_1_272

Genes: NZ_JVGP01000012_1_64, NZ_JVGP01000026_1_10, NZ_JVGP01000033_1_132, NZ_JVGP01000013_1_272

Subsystem: Anaplerotic Reactions